The Consensus Genome-Scale Metabolic Model of Kluyveromyces marxianus (LabFisUFV/KmarxianusEthanol): Transport reactions (facilitated diffusion) (part 11 of 23)
Organism: Kluyveromyces marxianus
4534 reactions and 113 genes.

- D-ribose [cytoplasm] + H+ [cytoplasm] + 8.1666 prot_W0TFY3 [cytoplasm] => D-ribose [extracellular] + H+ [extracellular]. symport: D-ribose, H+ [e]<=>[c] (reversible), encoded by KHT2.
- D-ribose [extracellular] + H+ [extracellular] + 16.9389 prot_W0TC80 [cytoplasm] => D-ribose [cytoplasm] + H+ [cytoplasm]. symport: D-ribose, H+ [e]<=>[c], encoded by KHT2.
- D-ribose [cytoplasm] + H+ [cytoplasm] + 16.9389 prot_W0TC80 [cytoplasm] => D-ribose [extracellular] + H+ [extracellular]. symport: D-ribose, H+ [e]<=>[c] (reversible), encoded by KHT2.
- D-xylose [extracellular] + H+ [extracellular] + 0.383203 prot_W0T3I1 [cytoplasm] => D-xylose [cytoplasm] + H+ [cytoplasm]. symport: D-xylose, H+ [e]<=>[c], encoded by HGT1.
- D-xylose [cytoplasm] + H+ [cytoplasm] + 0.383203 prot_W0T3I1 [cytoplasm] => D-xylose [extracellular] + H+ [extracellular]. symport: D-xylose, H+ [e]<=>[c] (reversible), encoded by HGT1.
- D-xylose [extracellular] + H+ [extracellular] + 11.0895 prot_W0TDX2 [cytoplasm] => D-xylose [cytoplasm] + H+ [cytoplasm]. symport: D-xylose, H+ [e]<=>[c], encoded by KHT2.
- D-xylose [cytoplasm] + H+ [cytoplasm] + 11.0895 prot_W0TDX2 [cytoplasm] => D-xylose [extracellular] + H+ [extracellular]. symport: D-xylose, H+ [e]<=>[c] (reversible), encoded by KHT2.
- D-xylose [extracellular] + H+ [extracellular] + 11.3174 prot_W0T642 [cytoplasm] => D-xylose [cytoplasm] + H+ [cytoplasm]. symport: D-xylose, H+ [e]<=>[c], encoded by KLMA_20402.
- D-xylose [cytoplasm] + H+ [cytoplasm] + 11.3174 prot_W0T642 [cytoplasm] => D-xylose [extracellular] + H+ [extracellular]. symport: D-xylose, H+ [e]<=>[c] (reversible), encoded by KLMA_20402.
- D-xylose [extracellular] + H+ [extracellular] + 11.5743 prot_W0T7K8 [cytoplasm] => D-xylose [cytoplasm] + H+ [cytoplasm]. symport: D-xylose, H+ [e]<=>[c], encoded by KLMA_20580.
- D-xylose [cytoplasm] + H+ [cytoplasm] + 11.5743 prot_W0T7K8 [cytoplasm] => D-xylose [extracellular] + H+ [extracellular]. symport: D-xylose, H+ [e]<=>[c] (reversible), encoded by KLMA_20580.
- D-xylose [extracellular] + H+ [extracellular] + 4.2123 prot_W0TFS5 [cytoplasm] => D-xylose [cytoplasm] + H+ [cytoplasm]. symport: D-xylose, H+ [e]<=>[c], encoded by KLMA_70050.
- D-xylose [cytoplasm] + H+ [cytoplasm] + 4.2123 prot_W0TFS5 [cytoplasm] => D-xylose [extracellular] + H+ [extracellular]. symport: D-xylose, H+ [e]<=>[c] (reversible), encoded by KLMA_70050.
- D-xylose [extracellular] + H+ [extracellular] + 20.7857 prot_W0T8B1 [cytoplasm] => D-xylose [cytoplasm] + H+ [cytoplasm]. symport: D-xylose, H+ [e]<=>[c], encoded by LAC12.
- D-xylose [cytoplasm] + H+ [cytoplasm] + 20.7857 prot_W0T8B1 [cytoplasm] => D-xylose [extracellular] + H+ [extracellular]. symport: D-xylose, H+ [e]<=>[c] (reversible), encoded by LAC12.
- D-xylose [extracellular] + H+ [extracellular] + 1.82117 prot_W0T7D8 [cytoplasm] => D-xylose [cytoplasm] + H+ [cytoplasm]. symport: D-xylose, H+ [e]<=>[c], encoded by LAC12.
- D-xylose [cytoplasm] + H+ [cytoplasm] + 1.82117 prot_W0T7D8 [cytoplasm] => D-xylose [extracellular] + H+ [extracellular]. symport: D-xylose, H+ [e]<=>[c] (reversible), encoded by LAC12.
- D-xylose [extracellular] + H+ [extracellular] + 1.96104 prot_W0TAG2 [cytoplasm] => D-xylose [cytoplasm] + H+ [cytoplasm]. symport: D-xylose, H+ [e]<=>[c], encoded by LAC12.
- D-xylose [cytoplasm] + H+ [cytoplasm] + 1.96104 prot_W0TAG2 [cytoplasm] => D-xylose [extracellular] + H+ [extracellular]. symport: D-xylose, H+ [e]<=>[c] (reversible), encoded by LAC12.
- D-xylose [extracellular] + H+ [extracellular] + 2.16399 prot_W0THP1 [cytoplasm] => D-xylose [cytoplasm] + H+ [cytoplasm]. symport: D-xylose, H+ [e]<=>[c], encoded by LAC12.
- D-xylose [cytoplasm] + H+ [cytoplasm] + 2.16399 prot_W0THP1 [cytoplasm] => D-xylose [extracellular] + H+ [extracellular]. symport: D-xylose, H+ [e]<=>[c] (reversible), encoded by LAC12.
- D-xylose [extracellular] + H+ [extracellular] + 6.10065 prot_W0T8E6 [cytoplasm] => D-xylose [cytoplasm] + H+ [cytoplasm]. symport: D-xylose, H+ [e]<=>[c], encoded by PLT5.
- D-xylose [cytoplasm] + H+ [cytoplasm] + 6.10065 prot_W0T8E6 [cytoplasm] => D-xylose [extracellular] + H+ [extracellular]. symport: D-xylose, H+ [e]<=>[c] (reversible), encoded by PLT5.
- D-xylose [extracellular] + H+ [extracellular] + 5.7005 prot_W0TBK0 [cytoplasm] => D-xylose [cytoplasm] + H+ [cytoplasm]. symport: D-xylose, H+ [e]<=>[c], encoded by RAG1.
- D-xylose [cytoplasm] + H+ [cytoplasm] + 5.7005 prot_W0TBK0 [cytoplasm] => D-xylose [extracellular] + H+ [extracellular]. symport: D-xylose, H+ [e]<=>[c] (reversible), encoded by RAG1.
- D-xylose [extracellular] + H+ [extracellular] + 0.262962 prot_W0T533 [cytoplasm] => D-xylose [cytoplasm] + H+ [cytoplasm]. symport: D-xylose, H+ [e]<=>[c], encoded by HGT1.
- D-xylose [cytoplasm] + H+ [cytoplasm] + 0.262962 prot_W0T533 [cytoplasm] => D-xylose [extracellular] + H+ [extracellular]. symport: D-xylose, H+ [e]<=>[c] (reversible), encoded by HGT1.
- D-xylose [extracellular] + H+ [extracellular] + 10.4151 prot_W0TD85 [cytoplasm] => D-xylose [cytoplasm] + H+ [cytoplasm]. symport: D-xylose, H+ [e]<=>[c], encoded by RAG1.
- D-xylose [cytoplasm] + H+ [cytoplasm] + 10.4151 prot_W0TD85 [cytoplasm] => D-xylose [extracellular] + H+ [extracellular]. symport: D-xylose, H+ [e]<=>[c] (reversible), encoded by RAG1.
- D-xylose [extracellular] + H+ [extracellular] + 4.37143 prot_W0TFH8 [cytoplasm] => D-xylose [cytoplasm] + H+ [cytoplasm]. symport: D-xylose, H+ [e]<=>[c], encoded by SNF3.
- D-xylose [cytoplasm] + H+ [cytoplasm] + 4.37143 prot_W0TFH8 [cytoplasm] => D-xylose [extracellular] + H+ [extracellular]. symport: D-xylose, H+ [e]<=>[c] (reversible), encoded by SNF3.
- D-xylose [extracellular] + H+ [extracellular] + 1.6338 prot_W0T8F6 [cytoplasm] => D-xylose [cytoplasm] + H+ [cytoplasm]. symport: D-xylose, H+ [e]<=>[c], encoded by STL1.
- D-xylose [cytoplasm] + H+ [cytoplasm] + 1.6338 prot_W0T8F6 [cytoplasm] => D-xylose [extracellular] + H+ [extracellular]. symport: D-xylose, H+ [e]<=>[c] (reversible), encoded by STL1.
- D-xylose [extracellular] + H+ [extracellular] + 2.61218 prot_W0TF87 [cytoplasm] => D-xylose [cytoplasm] + H+ [cytoplasm]. symport: D-xylose, H+ [e]<=>[c], encoded by STL1.
- D-xylose [cytoplasm] + H+ [cytoplasm] + 2.61218 prot_W0TF87 [cytoplasm] => D-xylose [extracellular] + H+ [extracellular]. symport: D-xylose, H+ [e]<=>[c] (reversible), encoded by STL1.
- D-xylose [extracellular] + H+ [extracellular] + 4.30156 prot_W0TG06 [cytoplasm] => D-xylose [cytoplasm] + H+ [cytoplasm]. symport: D-xylose, H+ [e]<=>[c], encoded by ywtG.
- D-xylose [cytoplasm] + H+ [cytoplasm] + 4.30156 prot_W0TG06 [cytoplasm] => D-xylose [extracellular] + H+ [extracellular]. symport: D-xylose, H+ [e]<=>[c] (reversible), encoded by ywtG.
- D-xylose [extracellular] + H+ [extracellular] + 1.83828 prot_W0TFK2 [cytoplasm] => D-xylose [cytoplasm] + H+ [cytoplasm]. symport: D-xylose, H+ [e]<=>[c], encoded by ywtG.
- D-xylose [cytoplasm] + H+ [cytoplasm] + 1.83828 prot_W0TFK2 [cytoplasm] => D-xylose [extracellular] + H+ [extracellular]. symport: D-xylose, H+ [e]<=>[c] (reversible), encoded by ywtG.
- D-xylose [extracellular] + H+ [extracellular] + 0.153459 prot_W0T7U4 [cytoplasm] => D-xylose [cytoplasm] + H+ [cytoplasm]. symport: D-xylose, H+ [e]<=>[c], encoded by HGT1.
- D-xylose [cytoplasm] + H+ [cytoplasm] + 0.153459 prot_W0T7U4 [cytoplasm] => D-xylose [extracellular] + H+ [extracellular]. symport: D-xylose, H+ [e]<=>[c] (reversible), encoded by HGT1.
- D-xylose [extracellular] + H+ [extracellular] + 0.329232 prot_W0TCZ7 [cytoplasm] => D-xylose [cytoplasm] + H+ [cytoplasm]. symport: D-xylose, H+ [e]<=>[c], encoded by HGT1.
- D-xylose [cytoplasm] + H+ [cytoplasm] + 0.329232 prot_W0TCZ7 [cytoplasm] => D-xylose [extracellular] + H+ [extracellular]. symport: D-xylose, H+ [e]<=>[c] (reversible), encoded by HGT1.
- D-xylose [extracellular] + H+ [extracellular] + 21.4597 prot_W0TH43 [cytoplasm] => D-xylose [cytoplasm] + H+ [cytoplasm]. symport: D-xylose, H+ [e]<=>[c], encoded by HXT14.
- D-xylose [cytoplasm] + H+ [cytoplasm] + 21.4597 prot_W0TH43 [cytoplasm] => D-xylose [extracellular] + H+ [extracellular]. symport: D-xylose, H+ [e]<=>[c] (reversible), encoded by HXT14.
- D-xylose [extracellular] + H+ [extracellular] + 6.37356 prot_W0TGD9 [cytoplasm] => D-xylose [cytoplasm] + H+ [cytoplasm]. symport: D-xylose, H+ [e]<=>[c], encoded by HXT15.
- D-xylose [cytoplasm] + H+ [cytoplasm] + 6.37356 prot_W0TGD9 [cytoplasm] => D-xylose [extracellular] + H+ [extracellular]. symport: D-xylose, H+ [e]<=>[c] (reversible), encoded by HXT15.
- D-xylose [extracellular] + H+ [extracellular] + 21.0377 prot_W0TK97 [cytoplasm] => D-xylose [cytoplasm] + H+ [cytoplasm]. symport: D-xylose, H+ [e]<=>[c], encoded by ITR2.
- D-xylose [cytoplasm] + H+ [cytoplasm] + 21.0377 prot_W0TK97 [cytoplasm] => D-xylose [extracellular] + H+ [extracellular]. symport: D-xylose, H+ [e]<=>[c] (reversible), encoded by ITR2.
- D-xylose [extracellular] + H+ [extracellular] + 8.1666 prot_W0TFY3 [cytoplasm] => D-xylose [cytoplasm] + H+ [cytoplasm]. symport: D-xylose, H+ [e]<=>[c], encoded by KHT2.
- D-xylose [cytoplasm] + H+ [cytoplasm] + 8.1666 prot_W0TFY3 [cytoplasm] => D-xylose [extracellular] + H+ [extracellular]. symport: D-xylose, H+ [e]<=>[c] (reversible), encoded by KHT2.
- D-xylose [extracellular] + H+ [extracellular] + 16.9389 prot_W0TC80 [cytoplasm] => D-xylose [cytoplasm] + H+ [cytoplasm]. symport: D-xylose, H+ [e]<=>[c], encoded by KHT2.
- D-xylose [cytoplasm] + H+ [cytoplasm] + 16.9389 prot_W0TC80 [cytoplasm] => D-xylose [extracellular] + H+ [extracellular]. symport: D-xylose, H+ [e]<=>[c] (reversible), encoded by KHT2.
- ethanolamine [extracellular] + H+ [extracellular] + 1.06338 prot_W0TF03 [cytoplasm] => ethanolamine [cytoplasm] + H+ [cytoplasm]. symport: ethanolamine, H+ [e]<=>[c], encoded by AGP1.
- ethanolamine [cytoplasm] + H+ [cytoplasm] + 1.06338 prot_W0TF03 [cytoplasm] => ethanolamine [extracellular] + H+ [extracellular]. symport: ethanolamine, H+ [e]<=>[c] (reversible), encoded by AGP1.
- ethanolamine [extracellular] + H+ [extracellular] + 4.29952 prot_W0T933 [cytoplasm] => ethanolamine [cytoplasm] + H+ [cytoplasm]. symport: ethanolamine, H+ [e]<=>[c], encoded by BAP3.
- ethanolamine [cytoplasm] + H+ [cytoplasm] + 4.29952 prot_W0T933 [cytoplasm] => ethanolamine [extracellular] + H+ [extracellular]. symport: ethanolamine, H+ [e]<=>[c] (reversible), encoded by BAP3.
- ethanolamine [extracellular] + H+ [extracellular] + 0.795498 prot_W0T5C5 [cytoplasm] => ethanolamine [cytoplasm] + H+ [cytoplasm]. symport: ethanolamine, H+ [e]<=>[c], encoded by GAP1.
- ethanolamine [cytoplasm] + H+ [cytoplasm] + 0.795498 prot_W0T5C5 [cytoplasm] => ethanolamine [extracellular] + H+ [extracellular]. symport: ethanolamine, H+ [e]<=>[c] (reversible), encoded by GAP1.
- ethanolamine [extracellular] + H+ [extracellular] + 4.06186 prot_W0T3S0 [cytoplasm] => ethanolamine [cytoplasm] + H+ [cytoplasm]. symport: ethanolamine, H+ [e]<=>[c], encoded by GNP1.
- ethanolamine [cytoplasm] + H+ [cytoplasm] + 4.06186 prot_W0T3S0 [cytoplasm] => ethanolamine [extracellular] + H+ [extracellular]. symport: ethanolamine, H+ [e]<=>[c] (reversible), encoded by GNP1.
- ethanolamine [extracellular] + H+ [extracellular] + 62.275 prot_W0TG91 [cytoplasm] => ethanolamine [cytoplasm] + H+ [cytoplasm]. symport: ethanolamine, H+ [e]<=>[c], encoded by HIP1.
- ethanolamine [cytoplasm] + H+ [cytoplasm] + 62.275 prot_W0TG91 [cytoplasm] => ethanolamine [extracellular] + H+ [extracellular]. symport: ethanolamine, H+ [e]<=>[c] (reversible), encoded by HIP1.
- ethanolamine [extracellular] + H+ [extracellular] + 9.46104 prot_W0TDL3 [cytoplasm] => ethanolamine [cytoplasm] + H+ [cytoplasm]. symport: ethanolamine, H+ [e]<=>[c], encoded by SAM3.
- ethanolamine [cytoplasm] + H+ [cytoplasm] + 9.46104 prot_W0TDL3 [cytoplasm] => ethanolamine [extracellular] + H+ [extracellular]. symport: ethanolamine, H+ [e]<=>[c] (reversible), encoded by SAM3.
- ethanolamine [extracellular] + H+ [extracellular] + 0.871895 prot_W0T7S5 [cytoplasm] => ethanolamine [cytoplasm] + H+ [cytoplasm]. symport: ethanolamine, H+ [e]<=>[c], encoded by TAT2.
- ethanolamine [cytoplasm] + H+ [cytoplasm] + 0.871895 prot_W0T7S5 [cytoplasm] => ethanolamine [extracellular] + H+ [extracellular]. symport: ethanolamine, H+ [e]<=>[c] (reversible), encoded by TAT2.
- glycerol [extracellular] + H+ [extracellular] + 0.603315 prot_W0TDC5 [cytoplasm] => glycerol [cytoplasm] + H+ [cytoplasm]. symport: glycerol vs H+ [e]=>[c], encoded by GUP1.
- glycerol [cytoplasm] + H+ [cytoplasm] + 0.386327 prot_W0T3I1 [cytoplasm] => glycerol [extracellular] + H+ [extracellular]. symport: glycerol, H+ [e]<=>[c] (reversible), encoded by HGT1.
- glycerol [extracellular] + H+ [extracellular] + 0.386327 prot_W0T3I1 [cytoplasm] => glycerol [cytoplasm] + H+ [cytoplasm]. symport: glycerol, H+ [e]<=>[c], encoded by HGT1.
- glycerol [cytoplasm] + H+ [cytoplasm] + 6.15227 prot_W0TDX2 [cytoplasm] => glycerol [extracellular] + H+ [extracellular]. symport: glycerol, H+ [e]<=>[c] (reversible), encoded by KHT2.
- glycerol [extracellular] + H+ [extracellular] + 6.15227 prot_W0TDX2 [cytoplasm] => glycerol [cytoplasm] + H+ [cytoplasm]. symport: glycerol, H+ [e]<=>[c], encoded by KHT2.
- glycerol [cytoplasm] + H+ [cytoplasm] + 7.37019 prot_W0T642 [cytoplasm] => glycerol [extracellular] + H+ [extracellular]. symport: glycerol, H+ [e]<=>[c] (reversible), encoded by KLMA_20402.
- glycerol [extracellular] + H+ [extracellular] + 7.37019 prot_W0T642 [cytoplasm] => glycerol [cytoplasm] + H+ [cytoplasm]. symport: glycerol, H+ [e]<=>[c], encoded by KLMA_20402.
- glycerol [cytoplasm] + H+ [cytoplasm] + 8.70516 prot_W0T7K8 [cytoplasm] => glycerol [extracellular] + H+ [extracellular]. symport: glycerol, H+ [e]<=>[c] (reversible), encoded by KLMA_20580.
- glycerol [extracellular] + H+ [extracellular] + 8.70516 prot_W0T7K8 [cytoplasm] => glycerol [cytoplasm] + H+ [cytoplasm]. symport: glycerol, H+ [e]<=>[c], encoded by KLMA_20580.
- glycerol [cytoplasm] + H+ [cytoplasm] + 3.24788 prot_W0TFS5 [cytoplasm] => glycerol [extracellular] + H+ [extracellular]. symport: glycerol, H+ [e]<=>[c] (reversible), encoded by KLMA_70050.
- glycerol [extracellular] + H+ [extracellular] + 3.24788 prot_W0TFS5 [cytoplasm] => glycerol [cytoplasm] + H+ [cytoplasm]. symport: glycerol, H+ [e]<=>[c], encoded by KLMA_70050.
- glycerol [cytoplasm] + H+ [cytoplasm] + 22.3412 prot_W0T8B1 [cytoplasm] => glycerol [extracellular] + H+ [extracellular]. symport: glycerol, H+ [e]<=>[c] (reversible), encoded by LAC12.
- glycerol [extracellular] + H+ [extracellular] + 22.3412 prot_W0T8B1 [cytoplasm] => glycerol [cytoplasm] + H+ [cytoplasm]. symport: glycerol, H+ [e]<=>[c], encoded by LAC12.
- glycerol [cytoplasm] + H+ [cytoplasm] + 1.52621 prot_W0T7D8 [cytoplasm] => glycerol [extracellular] + H+ [extracellular]. symport: glycerol, H+ [e]<=>[c] (reversible), encoded by LAC12.
- glycerol [extracellular] + H+ [extracellular] + 1.52621 prot_W0T7D8 [cytoplasm] => glycerol [cytoplasm] + H+ [cytoplasm]. symport: glycerol, H+ [e]<=>[c], encoded by LAC12.
- glycerol [cytoplasm] + H+ [cytoplasm] + 1.58562 prot_W0TAG2 [cytoplasm] => glycerol [extracellular] + H+ [extracellular]. symport: glycerol, H+ [e]<=>[c] (reversible), encoded by LAC12.
- glycerol [extracellular] + H+ [extracellular] + 1.58562 prot_W0TAG2 [cytoplasm] => glycerol [cytoplasm] + H+ [cytoplasm]. symport: glycerol, H+ [e]<=>[c], encoded by LAC12.
- glycerol [cytoplasm] + H+ [cytoplasm] + 1.71917 prot_W0THP1 [cytoplasm] => glycerol [extracellular] + H+ [extracellular]. symport: glycerol, H+ [e]<=>[c] (reversible), encoded by LAC12.
- glycerol [extracellular] + H+ [extracellular] + 1.71917 prot_W0THP1 [cytoplasm] => glycerol [cytoplasm] + H+ [cytoplasm]. symport: glycerol, H+ [e]<=>[c], encoded by LAC12.
- glycerol [cytoplasm] + H+ [cytoplasm] + 5.02461 prot_W0T8E6 [cytoplasm] => glycerol [extracellular] + H+ [extracellular]. symport: glycerol, H+ [e]<=>[c] (reversible), encoded by PLT5.
- glycerol [extracellular] + H+ [extracellular] + 5.02461 prot_W0T8E6 [cytoplasm] => glycerol [cytoplasm] + H+ [cytoplasm]. symport: glycerol, H+ [e]<=>[c], encoded by PLT5.
- glycerol [cytoplasm] + H+ [cytoplasm] + 4.45246 prot_W0TBK0 [cytoplasm] => glycerol [extracellular] + H+ [extracellular]. symport: glycerol, H+ [e]<=>[c] (reversible), encoded by RAG1.
- glycerol [extracellular] + H+ [extracellular] + 4.45246 prot_W0TBK0 [cytoplasm] => glycerol [cytoplasm] + H+ [cytoplasm]. symport: glycerol, H+ [e]<=>[c], encoded by RAG1.
- glycerol [cytoplasm] + H+ [cytoplasm] + 0.259369 prot_W0T533 [cytoplasm] => glycerol [extracellular] + H+ [extracellular]. symport: glycerol, H+ [e]<=>[c] (reversible), encoded by HGT1.
- glycerol [extracellular] + H+ [extracellular] + 0.259369 prot_W0T533 [cytoplasm] => glycerol [cytoplasm] + H+ [cytoplasm]. symport: glycerol, H+ [e]<=>[c], encoded by HGT1.
- glycerol [cytoplasm] + H+ [cytoplasm] + 6.72036 prot_W0TD85 [cytoplasm] => glycerol [extracellular] + H+ [extracellular]. symport: glycerol, H+ [e]<=>[c] (reversible), encoded by RAG1.
- glycerol [extracellular] + H+ [extracellular] + 6.72036 prot_W0TD85 [cytoplasm] => glycerol [cytoplasm] + H+ [cytoplasm]. symport: glycerol, H+ [e]<=>[c], encoded by RAG1.
- glycerol [cytoplasm] + H+ [cytoplasm] + 3.44465 prot_W0TFH8 [cytoplasm] => glycerol [extracellular] + H+ [extracellular]. symport: glycerol, H+ [e]<=>[c] (reversible), encoded by SNF3.
- glycerol [extracellular] + H+ [extracellular] + 3.44465 prot_W0TFH8 [cytoplasm] => glycerol [cytoplasm] + H+ [cytoplasm]. symport: glycerol, H+ [e]<=>[c], encoded by SNF3.
- glycerol [cytoplasm] + H+ [cytoplasm] + 1.31358 prot_W0T8F6 [cytoplasm] => glycerol [extracellular] + H+ [extracellular]. symport: glycerol, H+ [e]<=>[c] (reversible), encoded by STL1.
- glycerol [extracellular] + H+ [extracellular] + 1.31358 prot_W0T8F6 [cytoplasm] => glycerol [cytoplasm] + H+ [cytoplasm]. symport: glycerol, H+ [e]<=>[c], encoded by STL1.
- glycerol [cytoplasm] + H+ [cytoplasm] + 2.07541 prot_W0TF87 [cytoplasm] => glycerol [extracellular] + H+ [extracellular]. symport: glycerol, H+ [e]<=>[c] (reversible), encoded by STL1.
- glycerol [extracellular] + H+ [extracellular] + 2.07541 prot_W0TF87 [cytoplasm] => glycerol [cytoplasm] + H+ [cytoplasm]. symport: glycerol, H+ [e]<=>[c], encoded by STL1.
- glycerol [cytoplasm] + H+ [cytoplasm] + 3.31718 prot_W0TG06 [cytoplasm] => glycerol [extracellular] + H+ [extracellular]. symport: glycerol, H+ [e]<=>[c] (reversible), encoded by ywtG.
- glycerol [extracellular] + H+ [extracellular] + 3.31718 prot_W0TG06 [cytoplasm] => glycerol [cytoplasm] + H+ [cytoplasm]. symport: glycerol, H+ [e]<=>[c], encoded by ywtG.
- glycerol [cytoplasm] + H+ [cytoplasm] + 1.49111 prot_W0TFK2 [cytoplasm] => glycerol [extracellular] + H+ [extracellular]. symport: glycerol, H+ [e]<=>[c] (reversible), encoded by ywtG.
- glycerol [extracellular] + H+ [extracellular] + 1.49111 prot_W0TFK2 [cytoplasm] => glycerol [cytoplasm] + H+ [cytoplasm]. symport: glycerol, H+ [e]<=>[c], encoded by ywtG.
- glycerol [cytoplasm] + H+ [cytoplasm] + 0.177979 prot_W0T7U4 [cytoplasm] => glycerol [extracellular] + H+ [extracellular]. symport: glycerol, H+ [e]<=>[c] (reversible), encoded by HGT1.
- glycerol [extracellular] + H+ [extracellular] + 0.177979 prot_W0T7U4 [cytoplasm] => glycerol [cytoplasm] + H+ [cytoplasm]. symport: glycerol, H+ [e]<=>[c], encoded by HGT1.
- glycerol [cytoplasm] + H+ [cytoplasm] + 0.440782 prot_W0TCZ7 [cytoplasm] => glycerol [extracellular] + H+ [extracellular]. symport: glycerol, H+ [e]<=>[c] (reversible), encoded by HGT1.
- glycerol [extracellular] + H+ [extracellular] + 0.440782 prot_W0TCZ7 [cytoplasm] => glycerol [cytoplasm] + H+ [cytoplasm]. symport: glycerol, H+ [e]<=>[c], encoded by HGT1.
- glycerol [cytoplasm] + H+ [cytoplasm] + 32.9157 prot_W0TH43 [cytoplasm] => glycerol [extracellular] + H+ [extracellular]. symport: glycerol, H+ [e]<=>[c] (reversible), encoded by HXT14.
- glycerol [extracellular] + H+ [extracellular] + 32.9157 prot_W0TH43 [cytoplasm] => glycerol [cytoplasm] + H+ [cytoplasm]. symport: glycerol, H+ [e]<=>[c], encoded by HXT14.
- glycerol [cytoplasm] + H+ [cytoplasm] + 4.61199 prot_W0TGD9 [cytoplasm] => glycerol [extracellular] + H+ [extracellular]. symport: glycerol, H+ [e]<=>[c] (reversible), encoded by HXT15.
- glycerol [extracellular] + H+ [extracellular] + 4.61199 prot_W0TGD9 [cytoplasm] => glycerol [cytoplasm] + H+ [cytoplasm]. symport: glycerol, H+ [e]<=>[c], encoded by HXT15.
- glycerol [cytoplasm] + H+ [cytoplasm] + 13.5517 prot_W0TK97 [cytoplasm] => glycerol [extracellular] + H+ [extracellular]. symport: glycerol, H+ [e]<=>[c] (reversible), encoded by ITR2.
- glycerol [extracellular] + H+ [extracellular] + 13.5517 prot_W0TK97 [cytoplasm] => glycerol [cytoplasm] + H+ [cytoplasm]. symport: glycerol, H+ [e]<=>[c], encoded by ITR2.
- glycerol [cytoplasm] + H+ [cytoplasm] + 5.94072 prot_W0TFY3 [cytoplasm] => glycerol [extracellular] + H+ [extracellular]. symport: glycerol, H+ [e]<=>[c] (reversible), encoded by KHT2.
- glycerol [extracellular] + H+ [extracellular] + 5.94072 prot_W0TFY3 [cytoplasm] => glycerol [cytoplasm] + H+ [cytoplasm]. symport: glycerol, H+ [e]<=>[c], encoded by KHT2.
- glycerol [cytoplasm] + H+ [cytoplasm] + 9.77755 prot_W0TC80 [cytoplasm] => glycerol [extracellular] + H+ [extracellular]. symport: glycerol, H+ [e]<=>[c] (reversible), encoded by KHT2.
- glycerol [extracellular] + H+ [extracellular] + 9.77755 prot_W0TC80 [cytoplasm] => glycerol [cytoplasm] + H+ [cytoplasm]. symport: glycerol, H+ [e]<=>[c], encoded by KHT2.
- H+ [extracellular] + iron [extracellular] + 3.58659 prot_W0TBP4 [cytoplasm] => H+ [cytoplasm] + iron [cytoplasm]. symport: H+, iron [e]=>[c], encoded by FSF1.
- H+ [extracellular] + iron [cytoplasm] + 6.81825 prot_W0TDX7 [cytoplasm] => H+ [cytoplasm] + iron [extracellular]. antiport: H+ vs iron [c]<=>[e] (reversible), encoded by FLX1.
- H+ [extracellular] + iron [extracellular] + 19.5889 prot_W0TA27 [cytoplasm] => H+ [cytoplasm] + iron [cytoplasm]. symport: H+, iron [e]=>[c], encoded by SMF1.
- H+ [extracellular] + iron [cytoplasm] + 12.1348 prot_W0TFK6 [cytoplasm] => H+ [cytoplasm] + iron [extracellular]. antiport: H+ vs iron [c]<=>[e] (reversible), encoded by KLMA_80106.
- H+ [extracellular] + iron [extracellular] + 3.7563 prot_W0T7W5 [cytoplasm] => H+ [cytoplasm] + iron [cytoplasm]. symport: H+, iron [e]=>[c], encoded by SMF2.
- H+ [extracellular] + iron [cytoplasm] + 4.78312 prot_W0TCI8 [cytoplasm] => H+ [cytoplasm] + iron [extracellular]. antiport: H+ vs iron [c]<=>[e] (reversible), encoded by MRS4.
- H+ [extracellular] + iron [extracellular] + 5.52498 prot_W0TD96 [cytoplasm] => H+ [cytoplasm] + iron [cytoplasm]. symport: H+, iron [e]=>[c], encoded by SMF3.
- H+ [extracellular] + iron [cytoplasm] + 4.52745 prot_W0T8M5 [cytoplasm] => H+ [cytoplasm] + iron [extracellular]. antiport: H+ vs iron [c]<=>[e] (reversible), encoded by OAC1.
- H+ [cytoplasm] + iron [extracellular] + 6.81825 prot_W0TDX7 [cytoplasm] => H+ [extracellular] + iron [cytoplasm]. antiport: H+ vs iron [c]<=>[e], encoded by FLX1.
- H+ [extracellular] + iron [cytoplasm] + 1.59712 prot_W0T867 [cytoplasm] => H+ [cytoplasm] + iron [extracellular]. antiport: H+ vs iron [c]<=>[e] (reversible), encoded by ODC2.
- H+ [cytoplasm] + iron [extracellular] + 12.1348 prot_W0TFK6 [cytoplasm] => H+ [extracellular] + iron [cytoplasm]. antiport: H+ vs iron [c]<=>[e], encoded by KLMA_80106.
- H+ [extracellular] + iron [cytoplasm] + 210.164 prot_W0T7B9 [cytoplasm] => H+ [cytoplasm] + iron [extracellular]. antiport: H+ vs iron [c]<=>[e] (reversible), encoded by PET8.
- H+ [cytoplasm] + iron [extracellular] + 4.78312 prot_W0TCI8 [cytoplasm] => H+ [extracellular] + iron [cytoplasm]. antiport: H+ vs iron [c]<=>[e], encoded by MRS4.
- H+ [extracellular] + iron [cytoplasm] + 0.690187 prot_W0TBR4 [cytoplasm] => H+ [cytoplasm] + iron [extracellular]. antiport: H+ vs iron [c]<=>[e] (reversible), encoded by TPC1.
- H+ [cytoplasm] + iron [extracellular] + 4.52745 prot_W0T8M5 [cytoplasm] => H+ [extracellular] + iron [cytoplasm]. antiport: H+ vs iron [c]<=>[e], encoded by OAC1.
- H+ [mitochondrion] + iron [cytoplasm] + 6.81825 prot_W0TDX7 [cytoplasm] => H+ [cytoplasm] + iron [mitochondrion]. antiport: H+ vs iron [m]<=>[c], encoded by FLX1.
- H+ [cytoplasm] + iron [mitochondrion] + 6.81825 prot_W0TDX7 [cytoplasm] => H+ [mitochondrion] + iron [cytoplasm]. antiport: H+ vs iron [m]<=>[c] (reversible), encoded by FLX1.
- H+ [mitochondrion] + iron [cytoplasm] + 12.1348 prot_W0TFK6 [cytoplasm] => H+ [cytoplasm] + iron [mitochondrion]. antiport: H+ vs iron [m]<=>[c], encoded by KLMA_80106.
- H+ [cytoplasm] + iron [mitochondrion] + 12.1348 prot_W0TFK6 [cytoplasm] => H+ [mitochondrion] + iron [cytoplasm]. antiport: H+ vs iron [m]<=>[c] (reversible), encoded by KLMA_80106.
- H+ [mitochondrion] + iron [cytoplasm] + 4.93581 prot_W0THM0 [cytoplasm] => H+ [cytoplasm] + iron [mitochondrion]. antiport: H+ vs iron [m]<=>[c], encoded by LEU5.
- H+ [cytoplasm] + iron [mitochondrion] + 4.93581 prot_W0THM0 [cytoplasm] => H+ [mitochondrion] + iron [cytoplasm]. antiport: H+ vs iron [m]<=>[c] (reversible), encoded by LEU5.
- H+ [mitochondrion] + iron [cytoplasm] + 4.78312 prot_W0TCI8 [cytoplasm] => H+ [cytoplasm] + iron [mitochondrion]. antiport: H+ vs iron [m]<=>[c], encoded by MRS4.
- H+ [cytoplasm] + iron [mitochondrion] + 4.78312 prot_W0TCI8 [cytoplasm] => H+ [mitochondrion] + iron [cytoplasm]. antiport: H+ vs iron [m]<=>[c] (reversible), encoded by MRS4.
- H+ [mitochondrion] + iron [cytoplasm] + 4.52745 prot_W0T8M5 [cytoplasm] => H+ [cytoplasm] + iron [mitochondrion]. antiport: H+ vs iron [m]<=>[c], encoded by OAC1.
- H+ [cytoplasm] + iron [mitochondrion] + 4.52745 prot_W0T8M5 [cytoplasm] => H+ [mitochondrion] + iron [cytoplasm]. antiport: H+ vs iron [m]<=>[c] (reversible), encoded by OAC1.
- H+ [mitochondrion] + iron [cytoplasm] + 1.59712 prot_W0T867 [cytoplasm] => H+ [cytoplasm] + iron [mitochondrion]. antiport: H+ vs iron [m]<=>[c], encoded by ODC2.
- H+ [cytoplasm] + iron [mitochondrion] + 1.59712 prot_W0T867 [cytoplasm] => H+ [mitochondrion] + iron [cytoplasm]. antiport: H+ vs iron [m]<=>[c] (reversible), encoded by ODC2.
- H+ [mitochondrion] + iron [cytoplasm] + 210.164 prot_W0T7B9 [cytoplasm] => H+ [cytoplasm] + iron [mitochondrion]. antiport: H+ vs iron [m]<=>[c], encoded by PET8.
- H+ [cytoplasm] + iron [mitochondrion] + 210.164 prot_W0T7B9 [cytoplasm] => H+ [mitochondrion] + iron [cytoplasm]. antiport: H+ vs iron [m]<=>[c] (reversible), encoded by PET8.
- H+ [mitochondrion] + iron [cytoplasm] + 0.690187 prot_W0TBR4 [cytoplasm] => H+ [cytoplasm] + iron [mitochondrion]. antiport: H+ vs iron [m]<=>[c], encoded by TPC1.
- H+ [cytoplasm] + iron [mitochondrion] + 0.690187 prot_W0TBR4 [cytoplasm] => H+ [mitochondrion] + iron [cytoplasm]. antiport: H+ vs iron [m]<=>[c] (reversible), encoded by TPC1.
- H+ [mitochondrion] + iron [cytoplasm] + 4.18014 prot_W0TCB2 [cytoplasm] => H+ [cytoplasm] + iron [mitochondrion]. antiport: H+ vs iron [m]<=>[c], encoded by YIA6.
- H+ [cytoplasm] + iron [mitochondrion] + 4.18014 prot_W0TCB2 [cytoplasm] => H+ [mitochondrion] + iron [cytoplasm]. antiport: H+ vs iron [m]<=>[c] (reversible), encoded by YIA6.
- H+ [cytoplasm] + iron [extracellular] + 1.59712 prot_W0T867 [cytoplasm] => H+ [extracellular] + iron [cytoplasm]. antiport: H+ vs iron [c]<=>[e], encoded by ODC2.
- H+ [cytoplasm] + iron [extracellular] + 210.164 prot_W0T7B9 [cytoplasm] => H+ [extracellular] + iron [cytoplasm]. antiport: H+ vs iron [c]<=>[e], encoded by PET8.
- H+ [cytoplasm] + iron [extracellular] + 0.690187 prot_W0TBR4 [cytoplasm] => H+ [extracellular] + iron [cytoplasm]. antiport: H+ vs iron [c]<=>[e], encoded by TPC1.
- H+ [extracellular] + L-alanine [extracellular] + 0.785447 prot_W0TF03 [cytoplasm] => H+ [cytoplasm] + L-alanine [cytoplasm]. symport: H+, L-alanine [e]=>[c], encoded by AGP1.
- H+ [extracellular] + L-alanine [cytoplasm] + 0.386931 prot_W0TGJ9 [cytoplasm] => H+ [cytoplasm] + L-alanine [extracellular]. antiport: H+ vs L-alanine [e]<=>[c], encoded by AQR1.
- H+ [extracellular] + L-alanine [extracellular] + 2.2049 prot_W0T928 [cytoplasm] => H+ [cytoplasm] + L-alanine [cytoplasm]. symport: H+, L-alanine [e]=>[c], encoded by BIO5.
- H+ [extracellular] + L-alanine [cytoplasm] + 4.18379 prot_W0TGF6 [cytoplasm] => H+ [cytoplasm] + L-alanine [extracellular]. antiport: H+ vs L-alanine [e]<=>[c], encoded by MUP3.
- H+ [extracellular] + L-alanine [extracellular] + 1.7012 prot_W0TES8 [cytoplasm] => H+ [cytoplasm] + L-alanine [cytoplasm]. symport: H+, L-alanine [e]=>[c], encoded by BIO5.
- H+ [extracellular] + L-alanine [cytoplasm] + 6.04676 prot_W0TB88 [cytoplasm] => H+ [cytoplasm] + L-alanine [extracellular]. antiport: H+ vs L-alanine [e]<=>[c], encoded by QDR3.
- H+ [extracellular] + L-alanine [extracellular] + 2.48625 prot_W0T3V7 [cytoplasm] => H+ [cytoplasm] + L-alanine [cytoplasm]. symport: H+, L-alanine [e]=>[c], encoded by CAN1.
- H+ [extracellular] + L-alanine [cytoplasm] + 14.0475 prot_W0TDL3 [cytoplasm] => H+ [cytoplasm] + L-alanine [extracellular]. antiport: H+ vs L-alanine [e]<=>[c], encoded by SAM3.
- H+ [extracellular] + L-alanine [extracellular] + 18.8008 prot_W0TDE1 [cytoplasm] => H+ [cytoplasm] + L-alanine [cytoplasm]. symport: H+, L-alanine [e]=>[c], encoded by DIP5.
- H+ [extracellular] + L-alanine [cytoplasm] + 0.653136 prot_W0T7S5 [cytoplasm] => H+ [cytoplasm] + L-alanine [extracellular]. antiport: H+ vs L-alanine [e]<=>[c], encoded by TAT2.
- H+ [extracellular] + L-alanine [extracellular] + 0.602722 prot_W0T5C5 [cytoplasm] => H+ [cytoplasm] + L-alanine [cytoplasm]. symport: H+, L-alanine [e]=>[c], encoded by GAP1.
- H+ [extracellular] + L-alanine [cytoplasm] + 3.07505 prot_W0T933 [cytoplasm] => H+ [cytoplasm] + L-alanine [extracellular]. antiport: H+ vs L-alanine [e]<=>[c], encoded by BAP3.
- H+ [extracellular] + L-alanine [extracellular] + 3.21258 prot_W0T3S0 [cytoplasm] => H+ [cytoplasm] + L-alanine [cytoplasm]. symport: H+, L-alanine [e]=>[c], encoded by GNP1.
- H+ [extracellular] + L-alanine [cytoplasm] + 18.8008 prot_W0TDE1 [cytoplasm] => H+ [cytoplasm] + L-alanine [extracellular]. antiport: H+ vs L-alanine [e]<=>[c], encoded by DIP5.
- H+ [extracellular] + L-alanine [extracellular] + 130.518 prot_W0TG91 [cytoplasm] => H+ [cytoplasm] + L-alanine [cytoplasm]. symport: H+, L-alanine [e]=>[c], encoded by HIP1.
- H+ [extracellular] + L-alanine [cytoplasm] + 1.81995 prot_W0T6J6 [cytoplasm] => H+ [cytoplasm] + L-alanine [extracellular]. antiport: H+ vs L-alanine [e]<=>[c], encoded by DTR1.
- H+ [extracellular] + L-alanine [extracellular] + 7.28434 prot_W0TCJ0 [cytoplasm] => H+ [cytoplasm] + L-alanine [cytoplasm]. symport: H+, L-alanine [e]=>[c], encoded by HNM1.
- H+ [extracellular] + L-alanine [cytoplasm] + 0.602722 prot_W0T5C5 [cytoplasm] => H+ [cytoplasm] + L-alanine [extracellular]. antiport: H+ vs L-alanine [e]<=>[c], encoded by GAP1.
- H+ [extracellular] + L-alanine [extracellular] + 8.36794 prot_W0T6K7 [cytoplasm] => H+ [cytoplasm] + L-alanine [cytoplasm]. symport: H+, L-alanine [e]=>[c], encoded by LYP1.
- H+ [extracellular] + L-alanine [cytoplasm] + 3.21258 prot_W0T3S0 [cytoplasm] => H+ [cytoplasm] + L-alanine [extracellular]. antiport: H+ vs L-alanine [e]<=>[c], encoded by GNP1.
- H+ [extracellular] + L-alanine [extracellular] + 0.930054 prot_W0T8K7 [cytoplasm] => H+ [cytoplasm] + L-alanine [cytoplasm]. symport: H+, L-alanine [e]=>[c], encoded by MUP1.
- H+ [extracellular] + L-alanine [cytoplasm] + 130.518 prot_W0TG91 [cytoplasm] => H+ [cytoplasm] + L-alanine [extracellular]. antiport: H+ vs L-alanine [e]<=>[c], encoded by HIP1.
- H+ [extracellular] + L-alanine [extracellular] + 1.03626 prot_W0TEJ5 [cytoplasm] => H+ [cytoplasm] + L-alanine [cytoplasm]. symport: H+, L-alanine [e]=>[c], encoded by AGP2.
- H+ [extracellular] + L-alanine [cytoplasm] + 0.433936 prot_W0T9S1 [cytoplasm] => H+ [cytoplasm] + L-alanine [extracellular]. antiport: H+ vs L-alanine [e]<=>[c], encoded by MUP1.
- H+ [extracellular] + L-alanine [extracellular] + 4.18379 prot_W0TGF6 [cytoplasm] => H+ [cytoplasm] + L-alanine [cytoplasm]. symport: H+, L-alanine [e]=>[c], encoded by MUP3.
- H+ [extracellular] + L-alanine [cytoplasm] + 0.930054 prot_W0T8K7 [cytoplasm] => H+ [cytoplasm] + L-alanine [extracellular]. antiport: H+ vs L-alanine [e]<=>[c], encoded by MUP1.
- H+ [extracellular] + L-alanine [extracellular] + 1.38774 prot_W0T6T5 [cytoplasm] => H+ [cytoplasm] + L-alanine [cytoplasm]. symport: H+, L-alanine [e]=>[c], encoded by PUT4.
- H+ [extracellular] + L-alanine [extracellular] + 23.2116 prot_W0TD04 [cytoplasm] => H+ [cytoplasm] + L-alanine [cytoplasm]. symport: H+, L-alanine [e]=>[c], encoded by PUT4.
- H+ [extracellular] + L-alanine [extracellular] + 14.0475 prot_W0TDL3 [cytoplasm] => H+ [cytoplasm] + L-alanine [cytoplasm]. symport: H+, L-alanine [e]=>[c], encoded by SAM3.
- H+ [extracellular] + L-alanine [extracellular] + 3.93025 prot_W0T7P4 [cytoplasm] => H+ [cytoplasm] + L-alanine [cytoplasm]. symport: H+, L-alanine [e]=>[c], encoded by SSY1.
- H+ [extracellular] + L-alanine [extracellular] + 2.22848 prot_W0TEB7 [cytoplasm] => H+ [cytoplasm] + L-alanine [cytoplasm]. symport: H+, L-alanine [e]=>[c], encoded by SSY1.
- H+ [extracellular] + L-alanine [extracellular] + 0.653136 prot_W0T7S5 [cytoplasm] => H+ [cytoplasm] + L-alanine [cytoplasm]. symport: H+, L-alanine [e]=>[c], encoded by TAT2.
- H+ [extracellular] + L-alanine [extracellular] + 0.264742 prot_W0T4N3 [cytoplasm] => H+ [cytoplasm] + L-alanine [cytoplasm]. symport: H+, L-alanine [e]=>[c], encoded by TPO5.
- H+ [extracellular] + L-alanine [extracellular] + 3.84116 prot_W0TF18 [cytoplasm] => H+ [cytoplasm] + L-alanine [cytoplasm]. symport: H+, L-alanine [e]=>[c], encoded by UGA4.
- H+ [extracellular] + L-alanine [extracellular] + 0.179859 prot_W0TFC5 [cytoplasm] => H+ [cytoplasm] + L-alanine [cytoplasm]. symport: H+, L-alanine [e]=>[c], encoded by UGA4.
- H+ [extracellular] + L-alanine [extracellular] + 0.447398 prot_W0T6K2 [cytoplasm] => H+ [cytoplasm] + L-alanine [cytoplasm]. symport: H+, L-alanine [e]=>[c], encoded by AVT2.
- H+ [extracellular] + L-alanine [extracellular] + 4.05062 prot_W0TGZ3 [cytoplasm] => H+ [cytoplasm] + L-alanine [cytoplasm]. symport: H+, L-alanine [e]=>[c], encoded by UGA4.
- H+ [extracellular] + L-alanine [extracellular] + 23.9992 prot_W0TFM9 [cytoplasm] => H+ [cytoplasm] + L-alanine [cytoplasm]. symport: H+, L-alanine [e]=>[c], encoded by mtr.
- H+ [extracellular] + L-alanine [extracellular] + 6.07979 prot_W0TF62 [cytoplasm] => H+ [cytoplasm] + L-alanine [cytoplasm]. symport: H+, L-alanine [e]=>[c], encoded by AVT3.
- H+ [extracellular] + L-alanine [extracellular] + 2.05809 prot_W0TK55 [cytoplasm] => H+ [cytoplasm] + L-alanine [cytoplasm]. symport: H+, L-alanine [e]=>[c], encoded by AVT4.
- H+ [extracellular] + L-alanine [extracellular] + 0.677278 prot_W0TF65 [cytoplasm] => H+ [cytoplasm] + L-alanine [cytoplasm]. symport: H+, L-alanine [e]=>[c], encoded by AVT6.
- H+ [extracellular] + L-alanine [extracellular] + 0.417864 prot_W0THA1 [cytoplasm] => H+ [cytoplasm] + L-alanine [cytoplasm]. symport: H+, L-alanine [e]=>[c], encoded by AVT7.
- H+ [extracellular] + L-alanine [extracellular] + 3.07505 prot_W0T933 [cytoplasm] => H+ [cytoplasm] + L-alanine [cytoplasm]. symport: H+, L-alanine [e]=>[c], encoded by BAP3.
- H+ [extracellular] + L-alanine [extracellular] + 1.87672 prot_W0T241 [cytoplasm] => H+ [cytoplasm] + L-alanine [cytoplasm]. symport: H+, L-alanine [e]=>[c], encoded by BIO5.
- H+ [cytoplasm] + L-alanine [extracellular] + 0.386931 prot_W0TGJ9 [cytoplasm] => H+ [extracellular] + L-alanine [cytoplasm]. antiport: H+ vs L-alanine [e]<=>[c] (reversible), encoded by AQR1.
- H+ [cytoplasm] + L-alanine [extracellular] + 4.18379 prot_W0TGF6 [cytoplasm] => H+ [extracellular] + L-alanine [cytoplasm]. antiport: H+ vs L-alanine [e]<=>[c] (reversible), encoded by MUP3.
- H+ [cytoplasm] + L-alanine [extracellular] + 6.04676 prot_W0TB88 [cytoplasm] => H+ [extracellular] + L-alanine [cytoplasm]. antiport: H+ vs L-alanine [e]<=>[c] (reversible), encoded by QDR3.
- H+ [cytoplasm] + L-alanine [extracellular] + 14.0475 prot_W0TDL3 [cytoplasm] => H+ [extracellular] + L-alanine [cytoplasm]. antiport: H+ vs L-alanine [e]<=>[c] (reversible), encoded by SAM3.
- H+ [cytoplasm] + L-alanine [extracellular] + 0.653136 prot_W0T7S5 [cytoplasm] => H+ [extracellular] + L-alanine [cytoplasm]. antiport: H+ vs L-alanine [e]<=>[c] (reversible), encoded by TAT2.
- H+ [cytoplasm] + L-alanine [extracellular] + 3.07505 prot_W0T933 [cytoplasm] => H+ [extracellular] + L-alanine [cytoplasm]. antiport: H+ vs L-alanine [e]<=>[c] (reversible), encoded by BAP3.
- H+ [cytoplasm] + L-alanine [extracellular] + 18.8008 prot_W0TDE1 [cytoplasm] => H+ [extracellular] + L-alanine [cytoplasm]. antiport: H+ vs L-alanine [e]<=>[c] (reversible), encoded by DIP5.
- H+ [cytoplasm] + L-alanine [extracellular] + 1.81995 prot_W0T6J6 [cytoplasm] => H+ [extracellular] + L-alanine [cytoplasm]. antiport: H+ vs L-alanine [e]<=>[c] (reversible), encoded by DTR1.
- H+ [cytoplasm] + L-alanine [extracellular] + 0.602722 prot_W0T5C5 [cytoplasm] => H+ [extracellular] + L-alanine [cytoplasm]. antiport: H+ vs L-alanine [e]<=>[c] (reversible), encoded by GAP1.